Path2Models BMID000000141884: Carbon fixation pathways in prokaryotes
Organism: Mycobacterium paratuberculosis (strain ATCC BAA-968 / K-10)
32 reactions and 92 genes.
The model assigns no subsystems; reactions are grouped by the KEGG pathway of their KEGG reaction, so a group may be only a fragment of its pathway. Arrows are two-way because the pipeline did not curate directions.

1. Succinate:CoA ligase (ADP-forming) (MNXR4958_i), EC 6.2.1.4, 6.2.1.5
   ADP + phosphate + succinyl-CoA(5-) <-> CoA + succinate(2-) + ATP  (intracellular)
   Genes: MAP0896 or MAP0897

2. Succinate:(acceptor) oxidoreductase (MNXR55430_i), EC 1.3.5.1, 1.3.99.1
   H(+) + succinate(2-) + FAD <-> H(+) + FADH2 + fumarate(2-)  (intracellular)
   Genes: MAP3441 or MAP3442 or MAP3443 or MAP3444 or MAP3697c or MAP3698c

3. (S)-malate hydro-lyase (fumarate-forming) (MNXR2338_i), EC 4.2.1.2
   H2O + fumarate(2-) <-> (S)-malate  (intracellular)
   Genes: MAP2693

4. (S)-malate:NAD+ oxidoreductase (MNXR3464_i), EC 1.1.1.299, 1.1.1.37, 1.1.1.38
   H(+) + NADH(2-) + oxaloacetate <-> NAD(+) + (S)-malate  (intracellular)
   Genes: MAP2541c

5. succinyl-CoA:malate CoA-transferase (MNXR14596_i), EC 2.8.3.-
   succinyl-CoA(5-) + (S)-malate <-> (S)-malyl-CoA + succinate(2-)  (intracellular)
   Genes: MAP0896 or MAP0897

6. (S)-3-Hydroxybutanoyl-CoA:NAD+ oxidoreductase (MNXR2899_i), EC 1.1.1.157, 1.1.1.211, 1.1.1.35
   H(+) + NADH(2-) + acetoacetyl-CoA(4-) <-> (S)-3-hydroxybutanoyl-CoA(4-) + NAD(+)  (intracellular)
   Genes: MAP0790 or MAP3962

7. (S)-3-Hydroxybutanoyl-CoA hydro-lyase (MNXR1863_i), EC 4.2.1.-, 4.2.1.116, 4.2.1.17, 4.2.1.55
   H2O + crotonoyl-CoA(4-) <-> (S)-3-hydroxybutanoyl-CoA(4-)  (intracellular)
   Genes: MAP0249c or MAP0516c or MAP0549c or MAP0576 or MAP0790 or MAP0840 or MAP0909c or MAP1017c or MAP1018c or MAP1197 or MAP2306 or MAP2639 or MAP2800 or MAP2904 or MAP3087c or MAP3658 or MAP3949c or MAP4102c or MAP4134 or MAP4136

8. isocitrate hydro-lyase (cis-aconitate-forming) (MNXR30609_i), EC 4.2.1.3
   H2O + cis-aconitate(3-) <-> isocitrate(3-)  (intracellular)
   Genes: MAP1201c

9. Isocitrate:NADP+ oxidoreductase (decarboxylating) (MNXR31729_i), EC 1.1.1.42
   CO(2) + 2-oxoglutarate + NADPH <-> NADP(+) + isocitrate(3-)  (intracellular)
   Genes: MAP3455c or MAP3456c

10. 3-oxopropanoate:NADP+ oxidoreductase (CoA-malonylating) (MNXR8994_i), EC 1.2.1.-, 1.2.1.18, 1.2.1.75
   H(+) + malonyl-CoA(5-) + NADPH <-> CoA + 3-oxopropanoate + NADP(+)  (intracellular)
   Genes: MAP4215c

11. 5,10-methylenetetrahydrofolate:NADP+ oxidoreductase (MNXR3642_i), EC 1.5.1.5
   (6R)-5,10-methylenetetrahydrofolate + NADP(+) <-> (6R)-5,10-methenyltetrahydrofolate + NADPH  (intracellular)
   Genes: MAP3463c

12. 5,10-Methenyltetrahydrofolate 5-hydrolase (decyclizing) (MNXR3641_i), EC 3.5.4.9, 6.3.4.3
   H2O + (6R)-5,10-methenyltetrahydrofolate <-> H(+) + 10-formyltetrahydrofolate(2-)  (intracellular)
   Genes: MAP3463c

13. Formate:tetrahydrofolate ligase (ADP-forming) (MNXR2319_i), EC 3.5.4.9, 6.3.4.3
   ATP + formate + (6S)-5,6,7,8-tetrahydrofolate <-> 10-formyltetrahydrofolate(2-) + ADP + phosphate  (intracellular)
   Genes: MAP0902 or MAP0903 or MAP3871

14. formate:NADP+ oxidoreductase (MNXR6148_i), EC 1.2.1.2, 1.2.1.43
   formate + NADP(+) <-> CO(2) + NADPH  (intracellular)
   Genes: MAP0367 or MAP0368 or MAP0369 or MAP3680c

15. 2-oxoglutarate:ferredoxin oxidoreductase (decarboxylating) (MNXR3972_i), EC 1.2.7.3
   2 H(+) + CO(2) + 2 reduced ferredoxin + succinyl-CoA(5-) <-> CoA + 2 oxidized ferredoxin + 2-oxoglutarate  (intracellular)
   Genes: MAP2276c or MAP2277c or MAP1956 or MAP3424c or MAP3956

16. pyruvate:ferredoxin 2-oxidoreductase (CoA-acetylating) (MNXR56605_i), EC 1.2.7.-, 1.2.7.1
   H(+) + CO(2) + reduced ferredoxin + acetyl-CoA(4-) <-> CoA + oxidized ferredoxin + pyruvate  (intracellular)
   Genes: MAP0688 or MAP1487c or MAP1488c or MAP1994 or MAP2307c or MAP2308c or MAP2309c or MAP3424c or MAP3956

17. Pyruvate:carbon-dioxide ligase (ADP-forming) (MNXR4112_i), EC 6.4.1.1
   pyruvate + ATP + bicarbonate <-> H(+) + oxaloacetate + ADP + phosphate  (intracellular)
   Genes: MAP0294c

18. phosphate:oxaloacetate carboxy-lyase (adding phosphate;phosphoenolpyruvate-forming) (MNXR4381_i), EC 4.1.1.31
   H(+) + oxaloacetate + phosphate <-> CO(2) + H2O + phosphoenolpyruvate  (intracellular)
   Genes: MAP1169 or MAP3646

19. ATP:pyruvate,phosphate phosphotransferase (MNXR4389_i), EC 2.7.9.1
   pyruvate + ATP + phosphate <-> H(+) + diphosphate(3-) + AMP + phosphoenolpyruvate  (intracellular)
   Genes: MAP2664

20. ATP:pyruvate,water phosphotransferase (MNXR4414_i), EC 2.7.9.2
   H2O + pyruvate + ATP <-> 2 H(+) + AMP + phosphoenolpyruvate + phosphate  (intracellular)
   Genes: MAP1310

21. Acetate:CoA ligase (AMP-forming) (MNXR453_i), EC 6.2.1.1
   diphosphate(3-) + AMP + acetyl-CoA(4-) <-> CoA + acetate + ATP  (intracellular)
   Genes: MAP0407c

22. ATP:acetate phosphotransferase (MNXR390_i), EC 2.7.2.1, 2.7.2.15
   acetyl phosphate(2-) + ADP <-> acetate + ATP  (intracellular)
   Genes: MAP3886

23. acetyl-CoA:oxaloacetate C-acetyltransferase [(pro-S)-carboxymethyl-forming, ADP-phosphorylating] (MNXR389_i), EC 2.3.3.8, 4.1.3.6
   CoA + citrate + ATP <-> acetyl-CoA(4-) + oxaloacetate + ADP + phosphate  (intracellular)
   Genes: MAP0295c or MAP0827c or MAP0829 or MAP0293 or MAP1688 or MAP2310c or MAP3152c

24. Acetyl-CoA:acetyl-CoA C-acetyltransferase (MNXR341_i), EC 2.3.1.16, 2.3.1.9
   CoA + acetoacetyl-CoA(4-) <-> 2 acetyl-CoA(4-)  (intracellular)
   Genes: MAP0510 or MAP0521c or MAP0542c or MAP0789 or MAP0898 or MAP1021c or MAP1577 or MAP1714 or MAP2407c or MAP2436c or MAP3693

25. acetyl-CoA:phosphate acetyltransferase (MNXR4502_i), EC 2.3.1.8
   CoA + acetyl phosphate(2-) <-> acetyl-CoA(4-) + phosphate  (intracellular)
   Genes: MAP3885

26. Acetyl-CoA:carbon-dioxide ligase (ADP-forming) (MNXR358_i), EC 6.4.1.2
   H(+) + malonyl-CoA(5-) + ADP + phosphate <-> acetyl-CoA(4-) + ATP + bicarbonate  (intracellular)
   Genes: MAP0839c or MAP2313c or MAP3404

27. Propanoyl-CoA:carbon-dioxide ligase (ADP-forming) (MNXR4384_i), EC 6.4.1.3
   H(+) + (S)-methylmalonyl-CoA(5-) + ADP + phosphate <-> ATP + bicarbonate + propionyl-CoA(4-)  (intracellular)
   Genes: MAP0911c or MAP3399

28. citrate hydro-lyase (cis-aconitate-forming) (MNXR443_i), EC 4.2.1.3, 4.2.1.4
   H2O + cis-aconitate(3-) <-> citrate  (intracellular)
   Genes: MAP1201c

29. (R)-Methylmalonyl-CoA CoA-carbonylmutase (MNXR3604_i), EC 5.4.99.2
   succinyl-CoA(5-) <-> (R)-methylmalonyl-CoA(5-)  (intracellular)
   Genes: MAP0673 or MAP0674 or MAP1225 or MAP1226

30. Methylmalonyl-CoA epimerase (MNXR3601_i), EC 5.1.99.1
   (R)-methylmalonyl-CoA(5-) <-> (S)-methylmalonyl-CoA(5-)  (intracellular)
   Genes: MAP2437

31. 3-Hydroxypropionyl-CoA hydro-lyase (MNXR4458_i), EC 4.2.1.116, 4.2.1.17
   H2O + acryloyl-CoA(4-) <-> 3-hydroxypropanoyl-CoA(4-)  (intracellular)
   Genes: MAP0249c or MAP0516c or MAP0549c or MAP0576 or MAP0790 or MAP0840 or MAP0909c or MAP1017c or MAP1018c or MAP1197 or MAP2306 or MAP2639 or MAP2800 or MAP2904 or MAP3087c or MAP3658 or MAP3949c or MAP4102c or MAP4134 or MAP4136

32. mesaconyl-CoA C1,C4-CoA-mutase (MNXR61083_i), EC 2.8.3.-
   mesaconyl-C4-CoA <-> mesaconyl-C1-CoA  (intracellular)
   Genes: MAP2406c